One subsystem of GEM_coregenes_L_fermentum__in_MRS (Wannesvb/2025_GEMS_syncom_vagina), a genome-scale metabolic model of an organism or community that the file does not name: 8 reactions and 8 genes.
The model file names no subsystems; reactions are grouped by the subsystem or pathway that their identifiers have in BiGG, VMH, KEGG or MetaCyc, so a group may be only a fragment of its pathway.

- 4 H+ [cytosol] + 0.5 O2 [cytosol] + Ubiquinol-8 [cytosol] => H2O [cytosol] + 4 H+ [periplasm] + Ubiquinone-8 [cytosol]. Cytochrome oxidase bo3 (ubiquinol-8: 4 protons) (periplasm), no gene assigned.
- H+ + Menaquinone 8 + Nicotinamide adenine dinucleotide - reduced => Menaquinol 8 + Nicotinamide adenine dinucleotide in the cytosol. NADH dehydrogenase (menaquinone-8 & 0 protons), encoded by GCF_025191565_1_ASM2519156v1_protein_faa_WP_003685576_1.
- 2-Demethylmenaquinone 8 [cytosol] + 4 H+ [cytosol] + Nicotinamide adenine dinucleotide - reduced [cytosol] => 2-Demethylmenaquinol 8 [cytosol] + 3 H+ [periplasm] + Nicotinamide adenine dinucleotide [cytosol]. NADH dehydrogenase (demethylmenaquinone-8 & 3 protons) (periplasm) (EC 1.6.5.3), no gene assigned.
- H+ + Nicotinamide adenine dinucleotide - reduced + Ubiquinone-8 => Nicotinamide adenine dinucleotide + Ubiquinol-8 in the cytosol. NADH dehydrogenase (ubiquinone-8 ), encoded by GCF_025191565_1_ASM2519156v1_protein_faa_WP_003685576_1.
- 2-Demethylmenaquinone 8 + H+ + Nicotinamide adenine dinucleotide - reduced => 2-Demethylmenaquinol 8 + Nicotinamide adenine dinucleotide in the cytosol. NADH dehydrogenase (demethylmenaquinone-8 & 0 protons), encoded by GCF_025191565_1_ASM2519156v1_protein_faa_WP_003685576_1.
- ATP + Phosphate => ADP + Diphosphate in the cytosol. Polyphosphate kinase, encoded by GCF_009362835_1_ASM936283v1_protein_faa_WP_152786859_1 or GCF_013394085_1_ASM1339408v1_protein_faa_WP_004563319_1.
- ATP + Diphosphate => ADP + Inorganic triphosphate in the cytosol. Polyphosphate kinase, encoded by GCF_009362835_1_ASM936283v1_protein_faa_WP_152786859_1 or GCF_013394085_1_ASM1339408v1_protein_faa_WP_004563319_1.
- H+ + Nicotinamide adenine dinucleotide phosphate - reduced + Oxidized thioredoxin => Nicotinamide adenine dinucleotide phosphate + Reduced thioredoxin in the cytosol. Thioredoxin reductase (NADPH) (EC 1.6.4.5, 1.8.1.9), encoded by GCF_001982185_1_ASM198218v1_protein_faa_WP_003683690_1 or GCF_024137685_1_ASM2413768v1_protein_faa_WP_253246601_1 or GCF_025122475_1_ASM2512247v1_protein_faa_WP_100184412_1 or GCF_025191745_1_ASM2519174v1_protein_faa_WP_080650613_1 or GCF_029011825_1_ASM2901182v1_protein_faa_WP_003681199_1.

Genes: GCF_025191565_1_ASM2519156v1_protein_faa_WP_003685576_1, GCF_009362835_1_ASM936283v1_protein_faa_WP_152786859_1, GCF_013394085_1_ASM1339408v1_protein_faa_WP_004563319_1, GCF_001982185_1_ASM198218v1_protein_faa_WP_003683690_1, GCF_024137685_1_ASM2413768v1_protein_faa_WP_253246601_1, GCF_025122475_1_ASM2512247v1_protein_faa_WP_100184412_1, GCF_025191745_1_ASM2519174v1_protein_faa_WP_080650613_1, GCF_029011825_1_ASM2901182v1_protein_faa_WP_003681199_1

Subsystem: Oxidative Phosphorylation